Cardiolipin Biosynthesis CL(22:5(7Z,10Z,13Z,16Z,19Z)/20:3(11Z,14Z,17Z)/18:0/20:3(11Z,14Z,17Z)) (SMP0249394)

Organism: Homo sapiens
Category: Metabolite Pathway / Metabolic

Description
Cardiolipin (CL) is an important component of the inner mitochondrial membrane where it constitutes about 20% of the total lipid composition. It is essential for the optimal function of numerous enzymes that are involved in mitochondrial energy metabolism (Wikipedia). Cardiolipin biosynthesis occurs mainly in the mitochondria, but there also exists an alternative synthesis route for CDP-diacylglycerol that takes place in the endoplasmic reticulum. This second route may supplement this pathway. All membrane-localized enzymes are coloured dark green in the image. First, dihydroxyacetone phosphate (or glycerone phosphate) from glycolysis is used by the cytosolic enzyme glycerol-3-phosphate dehydrogenase [NAD(+)] to synthesize sn-glycerol 3-phosphate. Second, the mitochondrial outer membrane enzyme glycerol-3-phosphate acyltransferase esterifies an acyl-group to the sn-1 position of sn-glycerol 3-phosphate to form 1-acyl-sn-glycerol 3-phosphate (lysophosphatidic acid or LPA). Third, the enzyme 1-acyl-sn-glycerol-3-phosphate acyltransferase converts LPA into phosphatidic acid (PA or 1,2-diacyl-sn-glycerol 3-phosphate) by esterifying an acyl-group to the sn-2 position of the glycerol backbone. PA is then transferred to the inner mitochondrial membrane to continue cardiolipin synthesis. Fourth, magnesium-dependent phosphatidate cytidylyltransferase catalyzes the conversion of PA into CDP-diacylglycerol. Fifth, CDP-diacylglycerol--glycerol-3-phosphate 3-phosphatidyltransferase synthesizes phosphatidylglycerophosphate (PGP). Sixth, phosphatidylglycerophosphatase and protein-tyrosine phosphatase dephosphorylates PGP to form phosphatidylglycerol (PG). Last, cardiolipin synthase catalyzes the synthesis of cardiolipin by transferring a phosphatidyl group from a second CDP-diacylglycerol to PG. It requires a divalent metal cation cofactor.

Reactions among these elements
1. Dihydroxyacetone phosphate + NADH => Glycerol 3-phosphate + NAD; catalyst: Glycerol-3-phosphate dehydrogenase [NAD(+)], cytoplasmic (GPD1)
2. Clupanodonoyl-CoA + Glycerol 3-phosphate => Coenzyme A + LysoPA(22:5(7Z,10Z,13Z,16Z,19Z)/0:0); catalyst: Glycerol-3-phosphate acyltransferase (GPAM)

Proteins
Glycerol-3-phosphate dehydrogenase [NAD(+)], cytoplasmic (GPD1, P21695); 1-Acyl-sn-glycerol-3-phosphate acyltransferase epsilon (AGPAT5, Q9NUQ2); Phosphatidate cytidylyltransferase 2 (CDS2, O95674); CDP-diacylglycerol--glycerol-3-phosphate 3-phosphatidyltransferase, mitochondrial (PGS1, Q32NB8); Phosphatidylglycerophosphatase and protein-tyrosine phosphatase 1 (PTPMT1, Q8WUK0); Cardiolipin synthase (CRLS1, Q9UJA2); Glycerol-3-phosphate acyltransferase

Genes in the diagram
GPAM

Metabolites
Clupanodonoyl-CoA; Coenzyme A; Cytidine monophosphate; Cytidine triphosphate; Dihydroxyacetone phosphate; Eicosatrienoyl-CoA; Glycerol 3-phosphate; Hydrogen Ion; LysoPA(22:5(7Z,10Z,13Z,16Z,19Z)/0:0); NAD; NADH; PG(16:0/16:0); Phosphate; Pyrophosphate; Water

References
PMID 16678169, PMID 21173190, PMID 22409430, PMID 18238778, PMID 16460752, PMID 24549054, PMID 7772607, PMID 14702039, PMID 17974005